reductive TCA cycle I in an organism or community that the file does not name
Subsystem of filtered-Reactions.tbl (DriesClose/Validation-PaRMMoSaHN), a genome-scale metabolic model of an organism or community that the file does not name. It holds 16 reactions and 3 genes.

1. Pyruvate:carbon-dioxide ligase (ADP-forming) (rxn00250_c0), EC 6.4.1.1
   Pyruvate + ATP + H2CO3 → Phosphate + H+ + ADP + Oxaloacetate  (cytosol)
   Genes: KDHFCO_03370

2. (S)-malate hydro-lyase (fumarate-forming) (rxn00799_c0), EC 4.2.1.2
   L-Malate ⇌ H2O + Fumarate  (cytosol)

3. citrate hydroxymutase (rxn00973_c0), EC 4.2.1.3, 4.2.1.4
   Citrate ⇌ Isocitrate  (cytosol)
   Genes: KDHFCO_03380

4. Isocitrate:NADP+ oxidoreductase (decarboxylating) (rxn00198_c0), EC 1.1.1.42
   NADP + Isocitrate → CO2 + 2-Oxoglutarate + NADPH  (cytosol)
   Genes: KDHFCO_03385

5. Isocitrate:NADP+ oxidoreductase (decarboxylating) (rxn01387_c0), EC 1.1.1.42
   NADP + Isocitrate ⇌ H+ + NADPH + Oxalosuccinate  (cytosol)
   Genes: KDHFCO_03385

6. oxalosuccinate carboxy-lyase (2-oxoglutarate-forming) (rxn00199_c0), EC 1.1.1.42
   H+ + Oxalosuccinate → CO2 + 2-Oxoglutarate  (cytosol)
   Genes: KDHFCO_03385

7. Isocitrate:NADP+ oxidoreductase (rxn15278_c0), EC 1.1.1.42
   NADP + D-threo-Isocitric acid ⇌ H+ + NADPH + Oxalosuccinate  (cytosol)
   Genes: KDHFCO_03385

8. Isocitrate:NADP+ oxidoreductase (rxn15279_c0), EC 1.1.1.42
   NADP + D-erythro-Isocitric acid ⇌ H+ + NADPH + Oxalosuccinate  (cytosol)
   Genes: KDHFCO_03385

9. isocitrate hydro-lyase (cis-aconitate-forming) (rxn01388_c0), EC 4.2.1.3, 4.2.1.4
   Isocitrate ⇌ H2O + cis-Aconitate  (cytosol)
   Genes: KDHFCO_03380

10. citrate hydro-lyase (cis-aconitate-forming) (rxn00974_c0), EC 4.2.1.3, 4.2.1.4
   Citrate ⇌ H2O + cis-Aconitate  (cytosol)
   Genes: KDHFCO_03380

11. isocitrate hydro-lyase (cis-aconitate-forming) (rxn15280_c0), EC 4.2.1.3, 4.2.1.4
   D-threo-Isocitric acid ⇌ H2O + cis-Aconitate  (cytosol)
   Genes: KDHFCO_03380

12. isocitrate hydro-lyase (cis-aconitate-forming) (rxn15281_c0), EC 4.2.1.3, 4.2.1.4
   D-erythro-Isocitric acid ⇌ H2O + cis-Aconitate  (cytosol)
   Genes: KDHFCO_03380

13. citrate hydroxymutase (rxn15171_c0), EC 4.2.1.3, 4.2.1.4
   Citrate ⇌ D-threo-Isocitric acid  (cytosol)
   Genes: KDHFCO_03380

14. Isocitrate:NADP+ oxidoreductase (decarboxylating) (rxn15022_c0), EC 1.1.1.42
   NADP + D-threo-Isocitric acid → CO2 + 2-Oxoglutarate + NADPH  (cytosol)
   Genes: KDHFCO_03385

15. citrate hydroxymutase (rxn15172_c0), EC 4.2.1.3, 4.2.1.4
   Citrate ⇌ D-erythro-Isocitric acid  (cytosol)
   Genes: KDHFCO_03380

16. Isocitrate:NADP+ oxidoreductase (decarboxylating) (rxn15023_c0), EC 1.1.1.42
   NADP + D-erythro-Isocitric acid → CO2 + 2-Oxoglutarate + NADPH  (cytosol)
   Genes: KDHFCO_03385